# Degradation of aromatic compounds - Desulfurella acetivorans
KEGG pathway dav01220
Organism: Desulfurella acetivorans (Prokaryotes > Bacteria > Campylobacterota > Desulfurella)
The steps and any description are KEGG's general ones. This genome's genes are matched to them by orthology.
Class: Pathway map

[Reactions]
  Phenol => 4-Hydroxybenzoate. 4-Hydroxybenzoate <=> Phenol + CO2 (R01238, EC 4.1.1.61). Catalysed by flavin prenyltransferase: DESACE_04540.
